Lactobacillus plantarum strain RI-140 (Tjmoutinho/Lactobacillus): Amino sugar and nucleotide sugar metabolism
Organism: Lactiplantibacillus plantarum
16 reactions and 19 genes.
The model file names no subsystems; reactions are grouped by the subsystem or pathway that their identifiers have in BiGG, VMH, KEGG or MetaCyc, so a group may be only a fragment of its pathway.

1. N-Acetylneuraminate pyruvate-lyase (N-acetyl-D-mannosamine-forming) (rxn01322_c), EC 2.7.1.59, 4.1.3.3, 4.2.1.66
   Neu5Ac <-> Pyruvate + N-Acetyl-D-mannosamine  (cytosol)
   Genes: 1590_._369_._peg_._853 or 1590_._369_._peg_._853

2. ATP:N-acyl-D-mannosamine 6-phosphotransferase (rxn01951_c), EC 2.7.1.60
   ATP + N-Acetyl-D-mannosamine <-> ADP + H+ + N-Acetylmannosamine 6-phosphate  (cytosol)
   Genes: 1590_._369_._peg_._2188 or 1590_._369_._peg_._852

3. N-Acetyl-D-glucosamine 6-phosphate 2-epimerase (rxn01506_c), EC 5.1.3.9
   N-Acetyl-D-glucosamine 6-phosphate <-> N-Acetylmannosamine 6-phosphate  (cytosol)
   Genes: 1590_._369_._peg_._854

4. ATP:L-arabinose 1-phosphotransferase (rxn01287_c), EC 2.7.1.46
   ATP + L-Arabinose <-> ADP + H+ + beta-L-Arabinose 1-phosphate  (cytosol)
   Genes: 1590_._369_._peg_._877

5. CDP-3,6-dideoxy-D-glucose 2-epimerase (rxn02975_c), EC 5.1.3.10
   CDPparatose <-> CDPtyvelose  (cytosol)
   Genes: 1590_._369_._peg_._1488

6. N-Acetyl-D-glucosamine-6-phosphate amidohydrolase (rxn01484_c), EC 3.5.1.25
   H2O + N-Acetyl-D-glucosamine 6-phosphate <-> Acetate + D-Glucosamine phosphate  (cytosol)
   Genes: 1590_._369_._peg_._2022

7. D-glucosamine-6-phosphate aminohydrolase (ketol isomerizing) (rxn00552_c), EC 3.5.99.6
   H2O + D-Glucosamine phosphate -> NH3 + D-fructose-6-phosphate  (cytosol)
   Genes: 1590_._369_._peg_._2230

8. D-Glucosamine 1-phosphate 1,6-phosphomutase (rxn01485_c), EC 5.4.2.10
   D-Glucosamine1-phosphate <-> D-Glucosamine phosphate  (cytosol)
   Genes: 1590_._369_._peg_._2000

9. UDP-N-acetylmuramate:NADP+ oxidoreductase (rxn02285_c), EC 1.1.1.158, 1.3.1.98
   NADP + UDP-MurNAc <-> NADPH + H+ + UDP-N-acetylglucosamine enolpyruvate  (cytosol)
   Genes: 1590_._369_._peg_._1994

10. Phosphoenolpyruvate:UDP-N-acetyl-D-glucosamine 1-carboxyvinyl-transferase (rxn00461_c), EC 2.5.1.7
   UDP-N-acetylglucosamine + Phosphoenolpyruvate <-> Phosphate + UDP-N-acetylglucosamine enolpyruvate  (cytosol)
   Genes: 1590_._369_._peg_._2344 or 1590_._369_._peg_._69

11. Acetyl-CoA:D-glucosamine-1-phosphate N-acetyltransferase (rxn03638_c), EC 2.3.1.157
   Acetyl-CoA + D-Glucosamine1-phosphate -> CoA + H+ + N-Acetyl-D-glucosamine1-phosphate  (cytosol)
   Genes: 1590_._369_._peg_._50 and 1590_._369_._peg_._50

12. UTP:N-acetyl-alpha-D-glucosamine-1-phosphate uridylyltransferase (rxn00293_c), EC 2.7.7.23
   UTP + N-Acetyl-D-glucosamine1-phosphate <-> PPi + UDP-N-acetylglucosamine  (cytosol)
   Genes: (1590_._369_._peg_._50 and 1590_._369_._peg_._50) or 1590_._369_._peg_._3145

13. UDP-N-acetyl-D-glucosamine 2-epimerase (rxn00292_c), EC 3.2.1.183, 5.1.3.14
   H2O + UDP-N-acetylglucosamine -> UDP + N-Acetyl-D-mannosamine  (cytosol)
   Genes: 1590_._369_._peg_._1488

14. UDP-N-acetyl-D-glucosamine 4-epimerase (rxn00295_c), EC 5.1.3.2, 5.1.3.7
   UDP-N-acetylglucosamine <-> UDP-N-acetyl-D-galactosamine  (cytosol)
   Genes: 1590_._369_._peg_._1015 or 1590_._369_._peg_._1190 or 1590_._369_._peg_._1508 or 1590_._369_._peg_._1602

15. UDP-N-acetyl-D-glucosamine 2-epimerase (rxn00297_c), EC 5.1.3.14
   UDP-N-acetylglucosamine <-> UDP-N-acetyl-D-mannosamine  (cytosol)
   Genes: 1590_._369_._peg_._1488

16. ATP:D-galacturonate 1-phosphotransferase (rxn01455_c), EC 2.7.1.44
   ATP + D-Galacturonate <-> ADP + H+ + D-Galacturonate 1-phosphate  (cytosol)
   Genes: 1590_._369_._peg_._166

Genes: 1590_._369_._peg_._853, 1590_._369_._peg_._877, 1590_._369_._peg_._1488, 1590_._369_._peg_._1015, 1590_._369_._peg_._1190, 1590_._369_._peg_._1508, 1590_._369_._peg_._1602, 1590_._369_._peg_._2022, 1590_._369_._peg_._2188, 1590_._369_._peg_._852, 1590_._369_._peg_._2230, 1590_._369_._peg_._854, 1590_._369_._peg_._1994, 1590_._369_._peg_._2344, 1590_._369_._peg_._69, 1590_._369_._peg_._50, 1590_._369_._peg_._166, 1590_._369_._peg_._2000, 1590_._369_._peg_._3145